CoA synthesis in Enterococcus faecium S658 3
Subsystem of AGORA2 Enterococcus faecium S658 3, a genome-scale metabolic model of Enterococcus faecium S658 3, version 2.01. It holds 9 reactions and 10 genes.

1. acyl-carrier protein synthase (ACPS1), EC 2.7.8.7
   apoprotein + CoA => acyl carrier protein + H+ + adenosine 3,5-bismonophosphate(4-)  (cytosol)
   Genes: SIS_RS04130
   MetaNetX MNXR81542

2. 2-dehydropantoate 2-reductase (DPR), EC 1.1.1.169
   2-Dehydropantoate + H+ + NADPH => NADP+ + (R)-Pantoate  (cytosol)
   Genes: 1157451.3.2478.peg or 1157451.3.611.peg

3. Pantothenate Kinase (PNTK), EC 2.7.1.33
   ATP + (R)-Pantothenate => D-4-Phosphopantothenate + ADP + H+  (cytosol)
   Genes: 1157451.3.44_7.peg
   Rhea 16376; KEGG R03018; MetaNetX MNXR103050

4. Phosphopantothenate-Cysteine Ligase (PPNCL3), EC 6.3.2.-, 6.3.2.5
   D-4-Phosphopantothenate + ATP + L-cysteine => N-((R)-4-Phosphopantothenoyl)-L-cysteine + AMP + H+ + Diphosphate  (cytosol)
   Genes: SIS_RS06300 or SIS_RS06295
   Rhea 25159; KEGG R04230; MetaNetX MNXR103120

5. Phosphopantothenoylcysteine Decarboxylase (PPCDC), EC 4.1.1.36
   N-((R)-4-Phosphopantothenoyl)-L-cysteine + H+ => CO2 + Pantetheine 4-phosphate  (cytosol)
   Genes: 1157451.3.652.peg
   Rhea 16796; KEGG R03269; MetaNetX MNXR103098

6. Phosphopantetheine Adenylyltransferase (Ec 2.7.7.3) (PTPAT)
   ATP + H+ + Pantetheine 4-phosphate => Dephospho-CoA + Diphosphate  (cytosol)
   Genes: 1157451.3.1516_15.peg
   MetaNetX MNXR4514

7. Dephospho Coenzyme A Kinase (DPCOAK), EC 2.7.1.24
   ATP + Dephospho-CoA => ADP + CoA + H+  (cytosol)
   Genes: 1157451.3.1182_12.peg
   Rhea 18248; KEGG R00130; MetaNetX MNXR97762

8. ATP:Pantothenate 4-Phosphotransferase (r0578), EC 2.7.1.33
   ATP + pantetheine <=> ADP + H+ + Pantetheine 4-phosphate  (cytosol)
   Genes: 1157451.3.44_7.peg
   MetaNetX MNXR5843

9. (R)-4-Phosphopantothenate:L-Cysteine Ligase Ec:6.3.2.5 (r0671)
   D-4-Phosphopantothenate + CTP + L-cysteine => N-((R)-4-Phosphopantothenoyl)-L-cysteine + CMP + H+ + Diphosphate  (cytosol)
   Genes: 1157451.3.653.peg
   MetaNetX MNXR4400

Genes: SIS_RS04130, 1157451.3.1182_12.peg, 1157451.3.2478.peg, 1157451.3.611.peg, 1157451.3.44_7.peg, 1157451.3.652.peg, SIS_RS06300, SIS_RS06295, 1157451.3.1516_15.peg, 1157451.3.653.peg